One subsystem of AGORA2 Clostridium papyrosolvens C7, a genome-scale metabolic model of Clostridium papyrosolvens C7, version 2.01: 45 reactions and 16 genes.

reaction | equation | compartment | EC | gene rule | PMID
CDP-glycerol polyglycerophosphate glycerophosphotransferase | N-Acetyl-beta-D-mannosaminyl-1,4-N-acetyl-D- glucosaminyldiphosphoundecaprenol + 45 CDPglycerol ⇌ 45 CMP + 45 H+ + Prenol-45n teichoic acid | cytosol | - | - | -
D-alanine-polyphosphoribitol ligase | 45 D-alanine + 45 ATP + Prenol-45n teichoic acid → 45 AMP + 45 H2O + 45 Diphosphate + Prenol-45n teichoic acid-alanine substituted | cytosol | - | - | -
Teichoic acid D-alanine substituted export | Peptidoglycan polymer (n-1 subunits) + Prenol-45n teichoic acid-alanine substituted ⇌ glycerol teichoic acid (n=45), linked, D-ala substituted + Undecaprenyl phosphate | cytosol | - | - | -
UDP-N-acetylglucosamine:undecaprenylphosphate N-acetylglucosamine -1-phosphate transferase | UDP-N-acetyl-alpha-D-glucosamine(2-) + Undecaprenyl phosphate → UMP + Undecaprenyl diphospho N-acetyl-glucosamine | cytosol | 2.7.8.33 | - | -
Minor teichoic acid synthesis (n=30) | H2O + 30 UDP-N-acetyl-D-galactosamine(2-) + 30 UDPglucose ⇌ minor teichoic acid (acetylgalactosamine glucose phosphate, n=30) + 30 UDP + 30 UMP | cytosol | - | - | -
phospho-N-acetylmuramoyl-pentapeptide-transferase (gamma-glutamate) | UDP-N-acetylmuramoyl-L-alanyl-gamma-D-glutamyl-L-lysyl-D-alanyl-D-alanine + Undecaprenyl phosphate → Undecaprenyl-diphospho-N-acetylmuramoyl-L-alanyl-gamma-D-glutamyl-L-lysyl-D-alanyl-D-alanine + UMP | cytosol | 2.7.8.13 | L323_RS38280 | -
UDP-N-acetylglucosamine-N-acetylmuramyl-(pentapeptide)pyrophosphoryl-undecaprenol N-acetylglucosamine transferase | Undecaprenyl-diphospho-N-acetylmuramoyl-L-alanyl-gamma-D-glutamyl-L-lysyl-D-alanyl-D-alanine + UDP-N-acetyl-alpha-D-glucosamine(2-) → H+ + Undecaprenyl-diphospho-N-acetylmuramoyl-(N-acetylglucosamine)-L-alanyl-gamma-D-glutamyl-L-lysyl-D-alanyl-D-alanine + UDP | cytosol | 2.4.1.227 | L323_RS38290 | -
glutamine synthetase (uaaGgla) | ATP + Ammonium + Undecaprenyl-diphospho-N-acetylmuramoyl-(N-acetylglucosamine)-L-alanyl-gamma-D-glutamyl-L-lysyl-D-alanyl-D-alanine → ADP + H+ + phosphate + Undecaprenyl-diphospho-N-acetylmuramoyl-(N-acetylglucosamine)-L-alanyl-D-isoglutaminyl-L-lysyl-D-alanyl-D-alanine | cytosol | 6.3.1.2 | L323_RS32100 | -
phospho-N-acetylmuramoyl-pentapeptide-transferase (meso-2,6-diaminopimelate) | Undecaprenyl phosphate + UDP-N-acetylmuramoyl-L-alanyl-D-glutamyl-meso-2,6-diaminopimeloyl-D-alanyl-D-alanine → Undecaprenyl-diphospho-N-acetylmuramoyl-L-alanyl-D-glutamyl-meso-2,6-diaminopimeloyl-D-alanyl-D-alanine + UMP | cytosol | 2.7.8.13 | L323_RS38280 | -
UDP-N-acetylglucosamine-N-acetylmuramyl-(pentapeptide)pyrophosphoryl-undecaprenol N-acetylglucosamine transferase | UDP-N-acetyl-alpha-D-glucosamine(2-) + Undecaprenyl-diphospho-N-acetylmuramoyl-L-alanyl-D-glutamyl-meso-2,6-diaminopimeloyl-D-alanyl-D-alanine → H+ + Undecaprenyl-diphospho-N-acetylmuramoyl-(N-acetylglucosamine)-L-ala-D-glu-meso-2,6-diaminopimeloyl-D-ala-D-ala + UDP | cytosol | 2.4.1.227 | L323_RS38290 | -
glutamine synthetase (uaagmda) | ATP + Ammonium + Undecaprenyl-diphospho-N-acetylmuramoyl-(N-acetylglucosamine)-L-ala-D-glu-meso-2,6-diaminopimeloyl-D-ala-D-ala → ADP + H+ + phosphate + Undecaprenyl-diphospho-N-acetylmuramoyl-(N-acetylglucosamine)-L-alanyl-D-glutaminyl-meso-2,6-diaminopimeloyl-D-alanyl-D-alanine | cytosol | 6.3.1.2 | L323_RS32100 | -
Peptidoglycan subunit synthesis | Peptidoglycan polymer (n-1 subunits) + H+ + Undecaprenyl-diphospho-N-acetylmuramoyl-(N-acetylglucosamine)-L-ala-D-glu-meso-2,6-diaminopimeloyl-D-ala-D-ala → Peptidoglycan polymer (n subunits) + CO2 + Undecaprenyl diphosphate | cytosol | - | L323_RS38955 | -
undecaprenyl-diphosphatase | H2O + Undecaprenyl diphosphate → H+ + phosphate + Undecaprenyl phosphate | cytosol | 3.6.1.27 | L323_RS30195 | -
Teichoic acid glucose substituted export | Peptidoglycan polymer (n-1 subunits) + Prenol-45n teichoic acid-glucose substituted ⇌ glycerol teichoic acid (n=45), linked, glucose substituted + Undecaprenyl phosphate | cytosol | - | - | -
Teichoic acid unsubstituted export | Peptidoglycan polymer (n-1 subunits) + Prenol-45n teichoic acid ⇌ glycerol teichoic acid (n=45), linked, unsubstituted + Undecaprenyl phosphate | cytosol | - | - | -
Polyglycerol-phosphate alpha-glucosyltransferase | Prenol-45n teichoic acid + 45 UDPglucose ⇌ 45 H+ + Prenol-45n teichoic acid-glucose substituted + 45 UDP | cytosol | - | - | -
glucosamine-1-phosphate N-acetyltransferase | Acetyl-CoA + D-Glucosamine 1-phosphate → N-Acetyl-D-glucosamine 1-phosphate + CoA + H+ | cytosol | 2.3.1.157 | (L323_RS35325 or L323_RS22865) and (L323_RS35325 or L323_RS22865) | -
glutamine synthetase (uaaAgld) | ATP + Ammonium + Undecaprenyl-diphospho-N-acetylmuramoyl-(N-acetylglucosamine)-L-alanyl-D-glutamyl-L-lysyl-D-alanyl-D-alanine → ADP + H+ + phosphate + Undecaprenyl-diphospho-N-acetylmuramoyl-(N-acetylglucosamine)-L-alanyl-D-glutaminyl-L-lysyl-D-alanyl-D-alanine | cytosol | 6.3.1.2 | L323_RS32100 | -
Hexadecanoyl(palmitoyl)-glycerol-3-phosphate O-acyltransferase | Glycerol 3-phosphate + fa6coa,Iso-C16:0 CoA Isohexadecanoyl-CoA ⇌ 1-hexadecanoyl-sn-glycerol 3-phosphate + CoA | cytosol | - | L323_RS22550 and L323_RS28175 | -
isoheptadecanoyl-UDP-glucosyltransferase (monoglucosyl) | 1,2-Diisoheptadecanoyl-sn-glycerol + UDPglucose ⇌ H+ + Monoglucosyl-1,2 diisoheptadecanoylglycerol + UDP | cytosol | - | - | -
isoheptadecanoyl-UDP-glucosyltransferase (diglucosyl) | Monoglucosyl-1,2 diisoheptadecanoylglycerol + UDPglucose ⇌ Diglucosyl-1,2 diisoheptadecanoylglycerol + H+ + UDP | cytosol | - | - | -
isoheptadecanoyl-lipoteichoic acid synthesis (n=24), linked, unsubstituted | 24 CDPglycerol + Diglucosyl-1,2 diisoheptadecanoylglycerol ⇌ 24 CMP + 24 H+ + Isoheptadecanoyllipoteichoic acid (n=24), linked, unsubstituted | cytosol | 2.7.8.12 | - | -
Isoheptadecanoyl-lipoteichoic acid synthesis n=24 linked glucose substituted | Isoheptadecanoyllipoteichoic acid (n=24), linked, unsubstituted + 24 UDPglucose ⇌ 24 H+ + Isoheptadecanoyllipoteichoic acid (n=24), linked, glucose substituted + 24 UDP | cytosol | - | - | -
Isoheptadecanoyl-lipoteichoic acid synthesis n=24 unlinked D-alanine substituted | 24 D-alanine + 24 ATP + Isoheptadecanoyllipoteichoic acid (n=24), linked, unsubstituted → 24 AMP + 24 H2O + Isoheptadecanoyllipoteichoic acid (n=24), linked, D-alanine substituted + 24 Diphosphate | cytosol | - | - | -
isoheptadecanoyl-lipoteichoic acid synthesis (n=24), linked, N-acetylglucosamine substituted | Isoheptadecanoyllipoteichoic acid (n=24), linked, unsubstituted + 24 UDP-N-acetyl-alpha-D-glucosamine(2-) ⇌ 24 H+ + Isoheptadecanoyllipoteichoic acid (n=24), linked, N-acetyl-D-glucosamine + 24 UDP | cytosol | 2.7.8.- | - | -
phosphoglucosamine mutase | D-Glucosamine 1-phosphate ⇌ D-Glucosamine 6-phosphate | cytosol | 5.4.2.10 | L323_RS27920 | -
Stearoyl-glycerol-3-phosphate O-acyltransferase | Glycerol 3-phosphate + Stearoyl-CoA (n-C18:0CoA) → 1-octadecanoyl-sn-glycerol 3-phosphate + CoA | cytosol | - | L323_RS22550 and L323_RS28175 | -
Stearoyl-UDP-glucosyltransferase monoglucosyl | 1,2-Diacyl-sn-glycerol (dioctadecanoyl, n-C18:0) + UDPglucose → H+ + Monoglucosyl-1,2 distearoylglycerol + UDP | cytosol | - | - | -
Stearoyl-UDP-glucosyltransferase diglucosyl | Monoglucosyl-1,2 distearoylglycerol + UDPglucose → Diglucosyl-1,2 distearoylglycerol + H+ + UDP | cytosol | - | - | -
stearoyl-lipoteichoic acid synthesis (n=24), linked, unsubstituted | 24 CDPglycerol + Diglucosyl-1,2 distearoylglycerol ⇌ 24 CMP + 24 H+ + Stearoyllipoteichoic acid (n=24), linked, unsubstituted | cytosol | 2.7.8.12 | - | -
Stearoyl-lipoteichoic acsd synthesis n=24 linked glucose substituted | Stearoyllipoteichoic acid (n=24), linked, unsubstituted + 24 UDPglucose ⇌ 24 H+ + Stearoyllipoteichoic acid (n=24), linked, glucose substituted + 24 UDP | cytosol | - | - | -
Stearoyl-lipoteichoic acid synthesis n=24 unlinked D-alanine substituted | 24 D-alanine + 24 ATP + Stearoyllipoteichoic acid (n=24), linked, unsubstituted → 24 AMP + 24 H2O + 24 Diphosphate + Stearoyllipoteichoic acid (n=24), linked, D-alanine substituted | cytosol | - | - | -
stearoyl-lipoteichoic acid synthesis (n=24), linked, N-acetylglucosamine substituted | Stearoyllipoteichoic acid (n=24), linked, unsubstituted + 24 UDP-N-acetyl-alpha-D-glucosamine(2-) ⇌ 24 H+ + Stearoyllipoteichoic acid (n=24), linked, N-acetyl-D-glucosamine + 24 UDP | cytosol | 2.7.8.- | - | -
Tetradecanoyl-CoA(myristoyl)-glycerol-3-phosphate O-acyltransferase | Glycerol 3-phosphate + Tetradecanoyl-CoA (n-C14:0CoA) ⇌ 1-tetradecanoyl-sn-glycerol 3-phosphate + CoA | cytosol | - | L323_RS22550 and L323_RS28175 | -
dTDP-4-amino-4,6-dideoxy-D-glucose transaminase | dTDP-4-dehydro-6-deoxy-alpha-D-glucose(2-) + L-glutamate → 2-Oxoglutarate + dTDP-4-amino-4,6-dideoxy-D-galactose | cytosol | 2.6.1.59 | L323_RS22765 | -
anteisoheptadecanoyl-lipoteichoic acid synthesis (n=24), linked, unsubstituted | 24 CDPglycerol + Diglucosyl-1,2 dianteisoheptadecanoylglycerol ⇌ Anteisoheptadecanoyllipoteichoic acid (n=24), linked, unsubstituted + 24 CMP + 24 H+ | cytosol | 2.7.8.12 | - | -
Anteisoheptadecanoyl-lipoteichoic acid synthesis n=24 linked glucose substituted | Anteisoheptadecanoyllipoteichoic acid (n=24), linked, unsubstituted + 24 UDPglucose ⇌ Anteisoheptadecanoyllipoteichoic acid (n=24), linked, glucose substituted + 24 H+ + 24 UDP | cytosol | - | - | -
Anteisoheptadecanoyl-lipoteichoic acid synthesis n=24 unlinked D-alanine substituted | Anteisoheptadecanoyllipoteichoic acid (n=24), linked, unsubstituted + 24 D-alanine + 24 ATP → Anteisoheptadecanoyllipoteichoic acid (n=24), linked, D-alanine substituted + 24 AMP + 24 H2O + 24 Diphosphate | cytosol | - | - | -
anteisoheptadecanoyl-lipoteichoic acid synthesis (n=24), linked, N-acetylglucosamine substituted | Anteisoheptadecanoyllipoteichoic acid (n=24), linked, unsubstituted + 24 UDP-N-acetyl-alpha-D-glucosamine(2-) ⇌ Anteisoheptadecanoyllipoteichoic acid (n=24), linked, N-acetyl-D-glucosamine + 24 H+ + 24 UDP | cytosol | 2.7.8.- | - | -
UDP-N-acetylenolpyruvoylglucosamine reductase | H+ + NADPH + UDP-N-acetyl-3-O-(1-carboxyvinyl)-D-glucosamine → NADP+ + UDP-N-acetylmuramate | cytosol | 1.1.1.158 | L323_RS27385 | -
UDP-N-acetylmuramoyl-L-alanine synthetase | L-alanine + ATP + UDP-N-acetylmuramate → ADP + H+ + phosphate + UDP-N-acetylmuramoyl-L-alanine | cytosol | 6.3.2.8 | L323_RS35310 | -
UDP-N-acetylmuramoyl-L-alanyl-D-glutamate synthetase | ATP + D-Glutamate + UDP-N-acetylmuramoyl-L-alanine → ADP + H+ + phosphate + UDP-N-acetylmuramoyl-L-alanyl-D-glutamate | cytosol | 6.3.2.9 | L323_RS26770 | -
UDP-N-acetylmuramoyl-L-alanyl-D-glutamyl-meso-2,6-diaminopimelate synthetase | meso-2,6-Diaminoheptanedioate + ATP + UDP-N-acetylmuramoyl-L-alanyl-D-glutamate → ADP + H+ + phosphate + UDP-N-acetylmuramoyl-L-alanyl-D-gamma-glutamyl-meso-2,6-diaminopimelate | cytosol | 6.3.2.13 | L323_RS38270 | -
UDP-N-acetylmuramoyl-L-alanyl-D-glutamyl-meso-2,6-diaminopimeloyl-D-alanyl-D-alanine synthetase | D-Alanyl-D-alanine + ATP + UDP-N-acetylmuramoyl-L-alanyl-D-gamma-glutamyl-meso-2,6-diaminopimelate → ADP + H+ + phosphate + UDP-N-acetylmuramoyl-L-alanyl-D-glutamyl-meso-2,6-diaminopimeloyl-D-alanyl-D-alanine | cytosol | 6.3.2.15 | - | -
Undecaprenyl diphosphate synthase | Farnesyl diphosphate + 8 Isopentenyl diphosphate → 8 Diphosphate + Undecaprenyl diphosphate | cytosol | 2.5.1.31 | L323_RS34685 | -

Genes: L323_RS35325, L323_RS22865, L323_RS32100, L323_RS22550, L323_RS28175, L323_RS38280, L323_RS38955, L323_RS27920, L323_RS22765, L323_RS38270, L323_RS38290, L323_RS26770, L323_RS35310, L323_RS27385, L323_RS30195, L323_RS34685

Subsystem: Cell wall biosynthesis